One subsystem of 1689.18 (emmamglass/Bacterial_Pathogens_GENRE_Database), a genome-scale metabolic model of Bifidobacterium dentium: 3 reactions and 3 genes.
The model file names no subsystems; reactions are grouped by the subsystem or pathway that their identifiers have in BiGG, VMH, KEGG or MetaCyc, so a group may be only a fragment of its pathway.
Gene identifiers with a prefix, such as bri:FDF13_04885, appear to be sequence matches in KEGG and can belong to other species.

reaction | equation | compartment | EC | gene rule | PMID
Succinyl-CoA:citramalate CoA-transferase | S-Citramalate + Succinyl-CoA <=> L-Citramalyl-CoA + Succinate | cytosol | 2.8.3.7 | bri:FDF13_04885 | -
Succinyl-CoA:citramalate CoA-transferase | Itaconate + Succinyl-CoA <=> Itaconyl-CoA + Succinate | cytosol | 2.8.3.20, 2.8.3.7 | bri:FDF13_04885 | -
Itaconate--CoA ligase (ADP-forming) | ATP + CoA + Itaconate <=> ADP + Phosphate + Itaconyl-CoA | cytosol | 6.2.1.5 | bde:BDP_1172 or bde:BDP_1171 | -

Genes: bri:FDF13_04885, bde:BDP_1172, bde:BDP_1171

Subsystem: C5-Branched dibasic acid metabolism